Cardiolipin Biosynthesis CL(i-13:0/18:0/19:0/25:0) (SMP0320424, PW326094)

Organism: Mus musculus
Category: Metabolite Pathway / Metabolic
Propagated by homology from PW241820

Description:
Cardiolipin (CL) is an important component of the inner mitochondrial membrane where it constitutes about 20% of the total lipid composition. It is essential for the optimal function of numerous enzymes that are involved in mitochondrial energy metabolism (Wikipedia). Cardiolipin biosynthesis occurs mainly in the mitochondria, but there also exists an alternative synthesis route for CDP-diacylglycerol that takes place in the endoplasmic reticulum. This second route may supplement this pathway. All membrane-localized enzymes are coloured dark green in the image. First, dihydroxyacetone phosphate (or glycerone phosphate) from glycolysis is used by the cytosolic enzyme glycerol-3-phosphate dehydrogenase [NAD(+)] to synthesize sn-glycerol 3-phosphate. Second, the mitochondrial outer membrane enzyme glycerol-3-phosphate acyltransferase esterifies an acyl-group to the sn-1 position of sn-glycerol 3-phosphate to form 1-acyl-sn-glycerol 3-phosphate (lysophosphatidic acid or LPA). Third, the enzyme 1-acyl-sn-glycerol-3-phosphate acyltransferase converts LPA into phosphatidic acid (PA or 1,2-diacyl-sn-glycerol 3-phosphate) by esterifying an acyl-group to the sn-2 position of the glycerol backbone. PA is then transferred to the inner mitochondrial membrane to continue cardiolipin synthesis. Fourth, magnesium-dependent phosphatidate cytidylyltransferase catalyzes the conversion of PA into CDP-diacylglycerol. Fifth, CDP-diacylglycerol--glycerol-3-phosphate 3-phosphatidyltransferase synthesizes phosphatidylglycerophosphate (PGP). Sixth, phosphatidylglycerophosphatase and protein-tyrosine phosphatase dephosphorylates PGP to form phosphatidylglycerol (PG). Last, cardiolipin synthase catalyzes the synthesis of cardiolipin by transferring a phosphatidyl group from a second CDP-diacylglycerol to PG. It requires a divalent metal cation cofactor.

Reactions among these elements:
1. Dihydroxyacetone phosphate + NADH => Glycerol 3-phosphate + NAD; catalysed by Glycerol-3-phosphate dehydrogenase [NAD(+)], cytoplasmic (Gpd1)
2. Isotridecanoyl-CoA + Glycerol 3-phosphate => Coenzyme A + LysoPA(i-13:0/0:0); catalysed by Glycerol-3-phosphate acyltransferase

Proteins:
Glycerol-3-phosphate dehydrogenase [NAD(+)], cytoplasmic (Gpd1, P13707); Glycerol-3-phosphate dehydrogenase [NAD(+)], cytoplasmic (Gpd1, Q5DTS5); 1-Acyl-sn-glycerol-3-phosphate acyltransferase epsilon (Agpat5, Q9D1E8); 1-acyl-sn-glycerol-3-phosphate acyltransferase epsilon (Agpat5, Q8CGN6); Phosphatidate cytidylyltransferase 2 (Cds2, Q99L43); Phosphatidate cytidylyltransferase 2 (Cds2, Q6NSU1); CDP-diacylglycerol--glycerol-3-phosphate 3-phosphatidyltransferase, mitochondrial (Pgs1, Q8BHF7); CDP-diacylglycerol--glycerol-3-phosphate 3-phosphatidyltransferase, mitochondrial (Pgs1, Q8R4R7); Phosphatidylglycerophosphatase and protein-tyrosine phosphatase 1 (Ptpmt1, Q66GT5); Phosphatidylglycerophosphatase and protein-tyrosine phosphatase 1 (Ptpmt1, Q9D622); Glycerol-3-phosphate acyltransferase; Cardiolipin synthase

Genes in the diagram:
Gpam, Crls1

Metabolites:
Coenzyme A; Cytidine monophosphate; Cytidine triphosphate; Dihydroxyacetone phosphate; Glycerol 3-phosphate; Hydrogen Ion; Isotridecanoyl-CoA; LysoPA(i-13:0/0:0); NAD; NADH; PG(16:0/16:0); Phosphate; Pyrophosphate; Stearoyl-CoA; Water

References:
PMID 3027100, PMID 3755721, PMID 3015943, PMID 1721057, PMID 16682971, PMID 16141072